biomass (sysbiolux/ISB705MetabolicNetworkModeling): Ubiquinone synthesis
Organism: Homo sapiens
14 reactions and 4 genes.

1. 3- (4-Hydroxyphenyl-)Lactate Formation, EC 1.1.1.222, 1.1.1.237
   Hydrogen Ion + NADH + 4-Hydroxyphenylpyruvic acid → NAD + Hydroxyphenyllactic acid  (mitochondrion)

2. 4-Hydroxycinnamate Formation, EC 4.2.1.-
   Hydroxyphenyllactic acid → Water + 4-Hydroxycinnamic acid  (mitochondrion)

3. P-Coumaroyl Coenzyme A Formation, EC 6.2.1.12
   Coenzyme A + Adenosine triphosphate + 4-Hydroxycinnamic acid → P-Coumaroyl Coenzyme A + Adenosine monophosphate + Pyrophosphate  (mitochondrion)

4. 4-Hydroxybenzoyl Coenzyme A Formation
   Water + NAD + Coenzyme A + P-Coumaroyl Coenzyme A → Hydrogen Ion + NADH + 4-hydroxybenzoyl-CoA + Acetyl-CoA  (mitochondrion)

5. 4-Hydroxybenzoate Formation, EC 3.1.2.23
   Water + 4-hydroxybenzoyl-CoA → Hydrogen Ion + Coenzyme A + 4-Hydroxybenzoic acid  (mitochondrion)

6. Hydroxybenzoate Decaprenyltransferase, EC 2.5.1.39
   4-Hydroxybenzoic acid + All Trans Decaprenyl Diphosphate → 3-Decaprenyl-4-Hydroxybenzoate + Pyrophosphate  (mitochondrion)
   Genes: COQ2

7. Hydroxylation of 3-Decaprenyl-4-Hydroxybenzoate (NADH)
   Oxygen + Hydrogen Ion + NADH + 3-Decaprenyl-4-Hydroxybenzoate → Water + NAD + "3,4-dihydroxy-5-all-trans-decaprenylbenzoate"  (mitochondrion)

8. Dihydroxydecaprenylbenzoate Methyltransferase
   "3,4-dihydroxy-5-all-trans-decaprenylbenzoate" + S-Adenosylmethionine → Hydrogen Ion + S-Adenosylhomocysteine + 3-methoxy-4-hydroxy-5-all-trans-decaprenylbenzoate  (mitochondrion)
   Genes: COQ3

9. 3-Decaprenyl-4-Hydroxy-5-Methoxybenzoate Decarboxylation, EC 4.1.1.-
   Hydrogen Ion + 3-methoxy-4-hydroxy-5-all-trans-decaprenylbenzoate → Carbon dioxide + 2-Decaprenyl-6-methoxyphenol  (mitochondrion)

10. Ubiquinone Biosynthesis Monooxgenase Coq6
   Oxygen + 2-Decaprenyl-6-methoxyphenol → Water + "2-Decaprenyl-6-methoxy-1,4-benzoquinone"  (mitochondrion)
   Genes: COQ6 or COQ6

11. Ubiquinone Biosynthesis Methyltransferase Coq5
   S-Adenosylmethionine + "2-Decaprenyl-6-methoxy-1,4-benzoquinone" → Hydrogen Ion + S-Adenosylhomocysteine + "2-Decaprenyl-6-methoxy-3-methyl-1,4-benzoquinone"  (mitochondrion)

12. Ubiquinone Biosynthesis Coq7
   Oxygen + Hydrogen Ion + NADPH + "2-Decaprenyl-6-methoxy-3-methyl-1,4-benzoquinone" → Water + NADP + "2-Decaprenyl-5-Hydroxy-6-Methoxy-3-Methyl-1,4-Benzoquinone"  (mitochondrion)
   Genes: COQ7

13. Methyltransferase Coq3
   S-Adenosylmethionine + "2-Decaprenyl-5-Hydroxy-6-Methoxy-3-Methyl-1,4-Benzoquinone" → Hydrogen Ion + S-Adenosylhomocysteine + Ubiquinone-1  (mitochondrion)
   Genes: COQ3

14. Hydroxylation of 3-Decaprenyl-4-Hydroxybenzoate (NADPH)
   Oxygen + Hydrogen Ion + NADPH + 3-Decaprenyl-4-Hydroxybenzoate → Water + NADP + "3,4-dihydroxy-5-all-trans-decaprenylbenzoate"  (mitochondrion)